bin28.mdl (vicru93/Community-scale-metabolic-modelling-in-AD), a genome-scale metabolic model of an organism or community that the file does not name: subsystems with one or two reactions
The model file names no subsystems; reactions are grouped by the subsystem or pathway that their identifiers have in BiGG, VMH, KEGG or MetaCyc, so a group may be only a fragment of its pathway.

Amino Acid Metabolism
1. aminopeptidase, EC 3.4.13.18
   H2O + gly-asp-L ⇌ Glycine + L-Aspartate  (cytosol)
   Genes: bin28.fa_assembly.RAST.CDS.533 and bin28.fa_assembly.RAST.CDS.533_mRNA
2. methionyl aminopeptidase
   H2O + gly-glu-L ⇌ L-Glutamate + Glycine  (cytosol)
   Genes: bin28.fa_assembly.RAST.CDS.533 and bin28.fa_assembly.RAST.CDS.533_mRNA

Pentose and glucuronate interconversions
1. UDP-glucose:NAD+ 6-oxidoreductase, EC 1.1.1.22
   H2O + 2 NAD + UDP-glucose ⇌ 2 NADH + 3 H+ + UDPglucuronate  (cytosol)
   Genes: bin28.fa_assembly.RAST.CDS.1236_mRNA and bin28.fa_assembly.RAST.CDS.1236
2. L-Arabitol:NADP+ 1-oxidoreductase, EC 1.1.1.21
   NADP + L-Lyxitol ⇌ NADPH + H+ + L-Arabinose  (cytosol)
   Genes: bin28.fa_assembly.RAST.CDS.1494 and bin28.fa_assembly.RAST.CDS.1494_mRNA

superpathway of (Kdo)2-lipid A biosynthesis
1. D-arabinose-5-phosphate aldose-ketose-isomerase, EC 5.3.1.13
   D-Arabinose5-phosphate ⇌ D-Ribulose5-phosphate  (cytosol)
   Genes: bin28.fa_assembly.RAST.CDS.794_mRNA and bin28.fa_assembly.RAST.CDS.794

(aminomethyl)phosphonate degradation
1. diphosphate phosphohydrolase, EC 3.6.1.1
   H2O + PPi → 2 Phosphate + H+  (cytosol)
   Genes: bin28.fa_assembly.RAST.CDS.1503_mRNA and bin28.fa_assembly.RAST.CDS.1503

Nitrogen metabolism
1. nitrous-oxide:NAD+ oxidoreductase, EC 1.7.1.14
   NADH [cytosol] + H+ [cytosol] + 2 NO [extracellular space] → H2O [cytosol] + NAD [cytosol] + Nitrous oxide [extracellular space]
   Genes: bin28.fa_assembly.RAST.CDS.957 and bin28.fa_assembly.RAST.CDS.957_mRNA and bin28.fa_assembly.RAST.CDS.941_mRNA and bin28.fa_assembly.RAST.CDS.941
2. carbamate hydro-lyase, EC 4.2.1.104, 3.5.1.110
   2 H+ + Carbamate → CO2 + NH3  (cytosol)

Inositol phosphate metabolism
1. 1D-myo-Inositol 1-phosphate phosphohydrolase, EC 3.1.3.25
   H2O + Inositol 1-phosphate → Phosphate + L-Inositol  (cytosol)
   Genes: bin28.fa_assembly.RAST.CDS.1199_mRNA and bin28.fa_assembly.RAST.CDS.1199
2. 1D-myo-Inositol 4-phosphate phosphohydrolase, EC 3.1.3.25
   H2O + Inositol 4-phosphate → Phosphate + L-Inositol  (cytosol)
   Genes: bin28.fa_assembly.RAST.CDS.1199_mRNA and bin28.fa_assembly.RAST.CDS.1199

Transport, periplasmatic
1. Transport of cytidine, extracellular
   H+ [extracellular space] + Cytidine [extracellular space] ⇌ H+ [cytosol] + Cytidine [cytosol]
   Genes: bin28.fa_assembly.RAST.CDS.1801 and bin28.fa_assembly.RAST.CDS.1801_mRNA

Selenoamino acid metabolism
1. ATP:L-selenomethione S-adenosyltransferase, EC 2.5.1.6
   H2O + ATP + Selenomethionine → Phosphate + PPi + H+ + Se-Adenosylselenomethionine  (cytosol)
   Genes: bin28.fa_assembly.RAST.CDS.1607 and bin28.fa_assembly.RAST.CDS.1607_mRNA

Riboflavin metabolism
1. ATP:riboflavin 5'-phosphotransferase, EC 2.7.1.26
   ATP + Riboflavin ⇌ ADP + FMN + H+  (cytosol)
   Genes: bin28.fa_assembly.RAST.CDS.777 and bin28.fa_assembly.RAST.CDS.1790 and bin28.fa_assembly.RAST.CDS.1791
2. ATP:FMN adenylyltransferase, EC 2.7.7.2
   ATP + FMN → PPi + FAD  (cytosol)
   Genes: bin28.fa_assembly.RAST.CDS.777 and bin28.fa_assembly.RAST.CDS.1790 and bin28.fa_assembly.RAST.CDS.1791

Carbon fixation in photosynthetic organisms
1. Sedoheptulose 1,7-bisphosphate D-glyceraldehyde-3-phosphate-lyase, EC 4.1.2.13, 4.1.2.-
   Sedoheptulose 1,7-bisphosphate ⇌ Glycerone-phosphate + D-Erythrose4-phosphate  (cytosol)
   Genes: bin28.fa_assembly.RAST.CDS.1875 and bin28.fa_assembly.RAST.CDS.1875_mRNA
2. D-Fructose 6-phosphate:D-glyceraldehyde-3-phosphate glycolaldehyde transferase, EC 2.2.1.1
   D-fructose-6-phosphate + Glyceraldehyde3-phosphate ⇌ D-Xylulose5-phosphate + D-Erythrose4-phosphate  (cytosol)
   Genes: bin28.fa_assembly.RAST.CDS.1878_mRNA and bin28.fa_assembly.RAST.CDS.1878

Peptidoglycan Metabolism
1. Undecaprenyl-diphospho-N-acetylmuramoyl-(N-acetylglucosamine)-, EC 6.3.1.2
   ATP + NH3 + Undecaprenyl-diphospho-N-acetylmuramoyl-(N-acetylglucosamine)-L-alanyl-D-glutamyl-L-lysyl-D-alanyl-D-alanine → ADP + Phosphate + H+ + Undecaprenyl-diphospho-N-acetylmuramoyl-(N-acetylglucosamine)-L-alanyl-D-glutaminyl-L-lysyl-D-alanyl-D-alanine  (cytosol)
   Genes: bin28.fa_assembly.RAST.CDS.610_mRNA and bin28.fa_assembly.RAST.CDS.610

Purine and Pyrimidine Biosynthesis
1. guanylate kinase (GMP:dATP)
   H+ + dATP + GMP ⇌ GDP + dADP  (cytosol)
   Genes: bin28.fa_assembly.RAST.CDS.181 and bin28.fa_assembly.RAST.CDS.181_mRNA

Carbon fixation pathways in prokaryotes
1. propanoyl-CoA:NADP+ 2-oxidoreductase, EC 1.3.1.-, 1.3.1.84
   NADPH + Acrylyl-CoA ⇌ NADP + Propionyl-CoA  (cytosol)
   Genes: bin28.fa_assembly.RAST.CDS.2099 and bin28.fa_assembly.RAST.CDS.2099_mRNA
2. Succinate:(acceptor) oxidoreductase, EC 1.3.99.1
   FAD + Succinate + H+ → Fumarate + FADH2  (cytosol)
   Genes: bin28.fa_assembly.RAST.CDS.184_mRNA and bin28.fa_assembly.RAST.CDS.184 and bin28.fa_assembly.RAST.CDS.185_mRNA and bin28.fa_assembly.RAST.CDS.185

Lipoic acid metabolism
1. ATP:lipoate adenylyltransferase, EC 2.7.7.63
   ATP + Lipoate → PPi + Lipoyl-AMP  (cytosol)
   Genes: bin28.fa_assembly.RAST.CDS.1324 and bin28.fa_assembly.RAST.CDS.1324_mRNA
2. ATP:lipoate adenylyltransferase, EC 2.7.7.63
   ATP + (R)-Lipoic acid → PPi + Lipoyl-AMP  (cytosol)
   Genes: bin28.fa_assembly.RAST.CDS.1324 and bin28.fa_assembly.RAST.CDS.1324_mRNA

Murein Biosynthesis
1. murein D,D-carboxypeptidase (murein5p4p) (periplasm), EC 3.4.16.4
   H2O + two linked disacharide pentapeptide and tetrapeptide murein units (uncrosslinked, middle of chain) ⇌ D-Alanine + two linked disacharide tetrapeptide murein units (uncrosslinked, middle of chain)  (cytosol)
   Genes: bin28.fa_assembly.RAST.CDS.2021 and bin28.fa_assembly.RAST.CDS.1836 and bin28.fa_assembly.RAST.CDS.2021_mRNA and bin28.fa_assembly.RAST.CDS.1836_mRNA
2. murein D,D-carboxypeptidase (murein5px4p) (periplasm), EC 3.4.16.4
   H2O + two disacharide linked murein units, pentapeptide crosslinked tetrapeptide (A2pm->D-ala) (middle of chain) ⇌ D-Alanine + two disacharide linked murein units, tetrapeptide corsslinked tetrapeptide (A2pm->D-ala) (middle of chain)  (cytosol)
   Genes: bin28.fa_assembly.RAST.CDS.2021 and bin28.fa_assembly.RAST.CDS.1836 and bin28.fa_assembly.RAST.CDS.2021_mRNA and bin28.fa_assembly.RAST.CDS.1836_mRNA

Biotin metabolism
1. Biotin:CoA ligase (AMP-forming), EC 6.3.4.11, 6.3.4.15, 6.2.1.11, 6.3.4.9, 6.3.4.10
   ATP + BIOT → PPi + Biotinyl-5-AMP  (cytosol)
   Genes: bin28.fa_assembly.RAST.CDS.398
2. Biotinyl-5'-AMP:apo-[carboxylase] ligase (AMP-forming), EC 6.3.4.10, 6.3.4.9, 6.3.4.15, 6.3.4.11
   Biotinyl-5-AMP + Apo-[carboxylase] ⇌ AMP + H+ + Holo-[carboxylase]  (cytosol)
   Genes: bin28.fa_assembly.RAST.CDS.398

superoxide radicals degradation
1. Superoxide:superoxide oxidoreductase, EC 1.15.1.1
   O2 + H2O2 → 2 H+ + 2 O2-  (cytosol)
   Genes: (bin28.fa_assembly.RAST.CDS.599_mRNA and bin28.fa_assembly.RAST.CDS.599) or (bin28.fa_assembly.RAST.CDS.2074 and bin28.fa_assembly.RAST.CDS.2074_mRNA)

Benzoate degradation
1. Succinyl-CoA:3-oxoadipate CoA-transferase, EC 2.8.3.6
   5 H+ + Succinyl-CoA + 3-Oxoadipate ⇌ Succinate + 3-Oxoadipyl-CoA  (cytosol)
   Genes: bin28.fa_assembly.RAST.CDS.928_mRNA and bin28.fa_assembly.RAST.CDS.1436 and bin28.fa_assembly.RAST.CDS.1436_mRNA and bin28.fa_assembly.RAST.CDS.927_mRNA and bin28.fa_assembly.RAST.CDS.927 and bin28.fa_assembly.RAST.CDS.928

Citric Acid Cycle
1. fumarate reductase, EC 1.3.99.1
   Fumarate + Menaquinol 8 ⇌ Succinate + Menaquinone 8  (cytosol)
   Genes: bin28.fa_assembly.RAST.CDS.184_mRNA and bin28.fa_assembly.RAST.CDS.184 and bin28.fa_assembly.RAST.CDS.185_mRNA and bin28.fa_assembly.RAST.CDS.185
2. fumarate reductase, EC 1.3.99.1
   Fumarate + 2-Demethylmenaquinol 8 ⇌ Succinate + 2-Demethylmenaquinone 8  (cytosol)
   Genes: bin28.fa_assembly.RAST.CDS.184_mRNA and bin28.fa_assembly.RAST.CDS.184 and bin28.fa_assembly.RAST.CDS.185_mRNA and bin28.fa_assembly.RAST.CDS.185

Taurine and hypotaurine metabolism
1. acetyl-CoA:phosphate acetyltransferase, EC 2.3.1.8
   Phosphate + Acetyl-CoA ⇌ CoA + Acetylphosphate  (cytosol)
   Genes: bin28.fa_assembly.RAST.CDS.2001 and bin28.fa_assembly.RAST.CDS.2001_mRNA

Oxidoreduction of electron transfer metabolites
1. NADH dehydrogenase (ubiquinone-8 & 3.5 protons), EC 1.6.5.3
   NADH [cytosol] + 4.5 H+ [cytosol] + Ubiquinone-8 [cytosol] → NAD [cytosol] + 3.5 H+ [extracellular space] + Ubiquinol-8 [cytosol]
   Genes: bin28.fa_assembly.RAST.CDS.162_mRNA and bin28.fa_assembly.RAST.CDS.212_mRNA and bin28.fa_assembly.RAST.CDS.161 and bin28.fa_assembly.RAST.CDS.810_mRNA and bin28.fa_assembly.RAST.CDS.211_mRNA and bin28.fa_assembly.RAST.CDS.1870_mRNA and bin28.fa_assembly.RAST.CDS.216_mRNA and bin28.fa_assembly.RAST.CDS.162 and bin28.fa_assembly.RAST.CDS.813_mRNA and bin28.fa_assembly.RAST.CDS.159 and bin28.fa_assembly.RAST.CDS.811 and bin28.fa_assembly.RAST.CDS.809_mRNA and bin28.fa_assembly.RAST.CDS.1870 and bin28.fa_assembly.RAST.CDS.2014_mRNA and bin28.fa_assembly.RAST.CDS.814 and bin28.fa_assembly.RAST.CDS.774_mRNA and bin28.fa_assembly.RAST.CDS.163_mRNA and bin28.fa_assembly.RAST.CDS.213 and bin28.fa_assembly.RAST.CDS.161_mRNA and bin28.fa_assembly.RAST.CDS.812_mRNA and bin28.fa_assembly.RAST.CDS.809 and bin28.fa_assembly.RAST.CDS.2014 and bin28.fa_assembly.RAST.CDS.1869_mRNA and bin28.fa_assembly.RAST.CDS.213_mRNA and bin28.fa_assembly.RAST.CDS.216 and bin28.fa_assembly.RAST.CDS.810 and bin28.fa_assembly.RAST.CDS.774 and bin28.fa_assembly.RAST.CDS.158_mRNA and bin28.fa_assembly.RAST.CDS.215 and bin28.fa_assembly.RAST.CDS.158 and bin28.fa_assembly.RAST.CDS.160_mRNA and bin28.fa_assembly.RAST.CDS.214 and bin28.fa_assembly.RAST.CDS.211 and bin28.fa_assembly.RAST.CDS.813 and bin28.fa_assembly.RAST.CDS.811_mRNA and bin28.fa_assembly.RAST.CDS.215_mRNA and bin28.fa_assembly.RAST.CDS.814_mRNA and bin28.fa_assembly.RAST.CDS.164 and bin28.fa_assembly.RAST.CDS.212 and bin28.fa_assembly.RAST.CDS.160 and bin28.fa_assembly.RAST.CDS.159_mRNA and bin28.fa_assembly.RAST.CDS.812 and bin28.fa_assembly.RAST.CDS.163 and bin28.fa_assembly.RAST.CDS.164_mRNA and bin28.fa_assembly.RAST.CDS.1869

rubber biosynthesis
1. Farnesyl diphosphate:Isopentenyl diphosphate farnesyl cistransferase, EC 2.5.1.-
   Isopentenyldiphosphate + Farnesyldiphosphate → PPi + H+ + trans,trans,cis-Geranylgeranyl diphosphate  (cytosol)
   Genes: bin28.fa_assembly.RAST.CDS.1866_mRNA and bin28.fa_assembly.RAST.CDS.1866

Lipopolysaccharide Biosynthesis / Recycling
1. O16 antigen polymerase (periplasm)
   2 O16 antigen undecaprenyl diphosphate ⇌ Bactoprenyl diphosphate + (O16 antigen)x2 undecaprenyl diphosphate  (cytosol)
   Genes: bin28.fa_assembly.RAST.CDS.1521_mRNA and bin28.fa_assembly.RAST.CDS.1521

Lipid A-core biosynthesis (E. coli K-12)
1. heptosyltransferase II (LPS core synthesis), EC 2.-.-.-
   ADP-L-glycero-D-manno-heptose + heptosyl-kdo2-lipidA ⇌ ADP + heptosyl-heptosyl-kdo2-lipidA  (cytosol)
   Genes: (bin28.fa_assembly.RAST.CDS.1731_mRNA and bin28.fa_assembly.RAST.CDS.1014 and bin28.fa_assembly.RAST.CDS.102 and bin28.fa_assembly.RAST.CDS.102_mRNA and bin28.fa_assembly.RAST.CDS.1731 and bin28.fa_assembly.RAST.CDS.1014_mRNA) or (bin28.fa_assembly.RAST.CDS.1014 and bin28.fa_assembly.RAST.CDS.102)

D-Glutamine and D-glutamate metabolism
1. UDP-N-acetylmuramate:L-alanine ligase (ADP-forming), EC 6.3.2.8
   ATP + L-Alanine + UDP-MurNAc → ADP + Phosphate + H+ + UDP-N-acetylmuramoyl-L-alanine  (cytosol)
   Genes: bin28.fa_assembly.RAST.CDS.1592 and bin28.fa_assembly.RAST.CDS.1592_mRNA
2. UDP-N-acetylmuramoyl-L-alanine:D-glutamate ligase(ADP-forming), EC 6.3.2.9
   ATP + D-Glutamate + UDP-N-acetylmuramoyl-L-alanine → ADP + Phosphate + H+ + UDP-N-acetylmuramoyl-L-alanyl-D-glutamate  (cytosol)
   Genes: bin28.fa_assembly.RAST.CDS.137_mRNA and bin28.fa_assembly.RAST.CDS.2152 and bin28.fa_assembly.RAST.CDS.2152_mRNA and bin28.fa_assembly.RAST.CDS.137

Glutathione metabolism
1. L-cysteinylglycine dipeptidase, EC 3.4.11.1, 3.4.11.2, 3.4.13.18, 3.4.11.23, 3.4.13.-
   H2O + Cys-Gly ⇌ Glycine + L-Cysteine  (cytosol)
   Genes: (bin28.fa_assembly.RAST.CDS.676_mRNA and bin28.fa_assembly.RAST.CDS.676) or (bin28.fa_assembly.RAST.CDS.1273_mRNA and bin28.fa_assembly.RAST.CDS.1273)
2. Glutathione:hydrogen-peroxide oxidoreductase, EC 1.11.1.9
   H2O2 + 2 GSH → 2 H2O + Oxidized glutathione  (cytosol)
   Genes: bin28.fa_assembly.RAST.CDS.1398

Butanoate metabolism
1. Acetoacetate:CoA ligase (AMP-forming), EC 6.2.1.16
   ATP + CoA + Acetoacetate → PPi + AMP + H+ + Acetoacetyl-CoA  (cytosol)
   Genes: bin28.fa_assembly.RAST.CDS.713 and bin28.fa_assembly.RAST.CDS.1759_mRNA and bin28.fa_assembly.RAST.CDS.1759 and bin28.fa_assembly.RAST.CDS.713_mRNA and bin28.fa_assembly.RAST.CDS.712 and bin28.fa_assembly.RAST.CDS.712_mRNA and bin28.fa_assembly.RAST.CDS.2226_mRNA and bin28.fa_assembly.RAST.CDS.2226

Methionine Metabolism
1. L-methionine:thioredoxin-disulfide S-oxidoreductase [L-methionine (R)-S-oxide-forming], EC 1.8.4.14
   H2O + L-Methionine + trdox ⇌ trdrd + L-Methionine (R)-S-oxide  (cytosol)
   Genes: bin28.fa_assembly.RAST.CDS.926 and bin28.fa_assembly.RAST.CDS.926_mRNA

trehalose degradation III
1. trehalose 6-phosphate:phosphate b-D-glucosyltransferase, EC 2.4.1.216
   Phosphate + Trehalose 6-phosphate ⇌ D-glucose-6-phosphate + beta-D-Glucose 1-phosphate  (cytosol)
   Genes: bin28.fa_assembly.RAST.CDS.1753_mRNA and bin28.fa_assembly.RAST.CDS.1753 and bin28.fa_assembly.RAST.CDS.1754_mRNA and bin28.fa_assembly.RAST.CDS.1754

Synthesis and degradation of ketone bodies
1. succinyl-CoA:acetoacetate CoA-transferase, EC 2.8.3.5
   Succinyl-CoA + Acetoacetate ⇌ Succinate + Acetoacetyl-CoA  (cytosol)
   Genes: bin28.fa_assembly.RAST.CDS.928_mRNA and bin28.fa_assembly.RAST.CDS.1436 and bin28.fa_assembly.RAST.CDS.1436_mRNA and bin28.fa_assembly.RAST.CDS.927_mRNA and bin28.fa_assembly.RAST.CDS.927 and bin28.fa_assembly.RAST.CDS.928
2. (S)-3-hydroxy-3-methylglutaryl-CoA acetoacetate-lyase (acetyl-CoA-forming), EC 4.1.3.4
   Acetyl-CoA + Acetoacetate → HMG-CoA  (cytosol)

acetoin degradation
1. acetyl-CoA:acetoin O-acetyltransferase, EC 2.3.1.190
   NAD + CoA + ACTN ⇌ NADH + Acetyl-CoA + H+ + Acetaldehyde  (cytosol)
   Genes: bin28.fa_assembly.RAST.CDS.100

hydrogen oxidation III (anaerobic, NADP)
1. hydrogen:NADP+ oxidoreductase, EC 1.12.1.3
   NADP + H2 → NADPH + H+  (cytosol)
   Genes: bin28.fa_assembly.RAST.CDS.2031

aerobic respiration I (cytochrome c)
1. fumarate reductase complex (i.e. FRD, involved in anaerobic respiration, repressed in aerobic respiration), EC 1.3.99.1, 1.3.5.1
   Succinate + Ubiquinone-8 → Fumarate + Ubiquinol-8  (cytosol)
   Genes: bin28.fa_assembly.RAST.CDS.184_mRNA and bin28.fa_assembly.RAST.CDS.184 and bin28.fa_assembly.RAST.CDS.185_mRNA and bin28.fa_assembly.RAST.CDS.185

Selenocompound metabolism
1. ATP:selenide, water phosphotransferase, EC 2.7.9.3
   H2O + ATP + Selenide → Phosphate + AMP + 2 H+ + Selenophosphate  (cytosol)
   Genes: bin28.fa_assembly.RAST.CDS.1950

long-chain fatty acid activation
1. acyl-coenzyme A ligase, EC 6.2.1.3
   ATP + CoA + ocdca → PPi + AMP + H+ + strcoa  (cytosol)
   Genes: bin28.fa_assembly.RAST.CDS.713 and bin28.fa_assembly.RAST.CDS.1759_mRNA and bin28.fa_assembly.RAST.CDS.1759 and bin28.fa_assembly.RAST.CDS.713_mRNA and bin28.fa_assembly.RAST.CDS.712 and bin28.fa_assembly.RAST.CDS.712_mRNA and bin28.fa_assembly.RAST.CDS.2226_mRNA and bin28.fa_assembly.RAST.CDS.2226
2. acyl-coenzyme A ligase, EC 6.2.1.3
   ATP + CoA + Myristic acid → PPi + AMP + H+ + Myristoyl-CoA  (cytosol)
   Genes: bin28.fa_assembly.RAST.CDS.713 and bin28.fa_assembly.RAST.CDS.1759_mRNA and bin28.fa_assembly.RAST.CDS.1759 and bin28.fa_assembly.RAST.CDS.713_mRNA and bin28.fa_assembly.RAST.CDS.712 and bin28.fa_assembly.RAST.CDS.712_mRNA and bin28.fa_assembly.RAST.CDS.2226_mRNA and bin28.fa_assembly.RAST.CDS.2226

Nucleotide Metabolism
1. adenylate kinase (Inorganic triphosphate)
   AMP + Triphosphate ⇌ ADP + PPi  (cytosol)
   Genes: bin28.fa_assembly.RAST.CDS.439_mRNA and bin28.fa_assembly.RAST.CDS.439

beta-Alanine metabolism
1. 3-aminopropanal:NAD+ oxidoreductase, EC 1.2.1.5, 1.2.1.3, 1.2.1.19, 1.2.1.-
   NADH + 2 H+ + beta-Alanine ⇌ H2O + NAD + 3-Aminopropanal  (cytosol)
   Genes: bin28.fa_assembly.RAST.CDS.1005_mRNA and bin28.fa_assembly.RAST.CDS.1005

9-decynoate biosynthesis
1. acyl-[acyl-carrier-protein] synthetase  (n-C10:0), EC 6.2.1.20
   ATP + Decanoate + ACP → PPi + AMP + H+ + Decanoyl-ACP  (cytosol)
   Genes: bin28.fa_assembly.RAST.CDS.2139_mRNA and bin28.fa_assembly.RAST.CDS.2139 and bin28.fa_assembly.RAST.CDS.1232_mRNA and bin28.fa_assembly.RAST.CDS.1232

sedoheptulose bisphosphate bypass
1. ATP:Sedoheptulose 7-phosphate 1-phosphotransferase, EC 2.7.1.11
   ATP + Sedoheptulose7-phosphate → ADP + H+ + Sedoheptulose 1,7-bisphosphate  (cytosol)
   Genes: bin28.fa_assembly.RAST.CDS.733 and bin28.fa_assembly.RAST.CDS.733_mRNA

enterobacterial common antigen biosynthesis
1. dTDP-4-amino-4,6-dideoxy-D-galactose:2-oxoglutarate aminotransferase, EC 2.6.1.33, 2.6.1.-, 2.6.1.59
   2-Oxoglutarate + dTDP-4-amino-4,6-dideoxy-D-galactose ⇌ L-Glutamate + dTDP-4-oxo-6-deoxy-D-glucose  (cytosol)
   Genes: bin28.fa_assembly.RAST.CDS.1020_mRNA and bin28.fa_assembly.RAST.CDS.1020

Fatty acid activation
1. fatty-acid--CoA ligase (octadecenoate)
   ATP + CoA + octadecenoate → PPi + AMP + Octadecenoyl-CoA  (cytosol)
   Genes: bin28.fa_assembly.RAST.CDS.713 and bin28.fa_assembly.RAST.CDS.1759_mRNA and bin28.fa_assembly.RAST.CDS.1759 and bin28.fa_assembly.RAST.CDS.713_mRNA and bin28.fa_assembly.RAST.CDS.712 and bin28.fa_assembly.RAST.CDS.712_mRNA and bin28.fa_assembly.RAST.CDS.2226_mRNA and bin28.fa_assembly.RAST.CDS.2226

ROS Detoxification
1. Ferrocytochrome-c:hydrogen-peroxide oxidoreductase, EC 1.11.1.5
   H2O2 + 2 H+ + 2 Cytochrome c2+ ⇌ 2 H2O + 2 Cytochrome c3+  (cytosol)
   Genes: bin28.fa_assembly.RAST.CDS.564 and bin28.fa_assembly.RAST.CDS.564_mRNA

Glycerolipid metabolism
1. D-Glyceraldehyde:NAD+ oxidoreductase, EC 1.2.1.3
   H2O + NAD + D-Glyceraldehyde → NADH + 2 H+ + Glycerate  (cytosol)
   Genes: bin28.fa_assembly.RAST.CDS.1005_mRNA and bin28.fa_assembly.RAST.CDS.1005

molybdenum cofactor biosynthesis
1. [c0], EC 4.6.1.17
   H2O + (8S)-3',8-cyclo-7,8-dihydroguanosine 5'-triphosphate ⇌ PPi + 8-amino-2,12,12-trihydroxy-4,4a,5a,6,9,10,11,11a,12,12a-decahydro-[1,3,2]dioxaphosphinino[4',5':5,6]pyrano[3,2-g]pteridine 2-oxide  (cytosol)
   Genes: bin28.fa_assembly.RAST.CDS.1362 and bin28.fa_assembly.RAST.CDS.1362_mRNA

thiazole biosynthesis II (aerobic bacteria)
1. ATP:[ThiS] adenylyltransferase, EC 2.7.7.73
   ATP + C-terminal Gly-Gly residue → PPi + Adenylated-ThiS-Proteins  (cytosol)
   Genes: bin28.fa_assembly.RAST.CDS.1410_mRNA and bin28.fa_assembly.RAST.CDS.1410

pyruvate fermentation to acetate and lactate I
1. pyruvate:NAD+ 2-oxidoreductase (CoA-acetylating), EC 1.8.1.4, 1.2.4.1, 1.2.1.-, 2.3.1.12
   NAD + CoA + Pyruvate ⇌ NADH + CO2 + Acetyl-CoA  (cytosol)
   Genes: bin28.fa_assembly.RAST.CDS.129

bis(tungstenpterin) cofactor biosynthesis
1. tungstate transport via ABC system (periplasm), EC 7.3.2.g
   H2O [cytosol] + ATP [cytosol] + tungstate [extracellular space] → ADP [cytosol] + Phosphate [cytosol] + H+ [cytosol] + tungstate [cytosol]
   Genes: bin28.fa_assembly.RAST.CDS.1893 and bin28.fa_assembly.RAST.CDS.1893_mRNA

ATP biosynthesis
1. F(1)-ATPase, EC 3.6.3.14, 7.1.2.2
   ADP [cytosol] + Phosphate [cytosol] + 4 H+ [extracellular space] ⇌ H2O [cytosol] + ATP [cytosol] + 3 H+ [cytosol]
   Genes: bin28.fa_assembly.RAST.CDS.120 and bin28.fa_assembly.RAST.CDS.124 and bin28.fa_assembly.RAST.CDS.124_mRNA and bin28.fa_assembly.RAST.CDS.122 and bin28.fa_assembly.RAST.CDS.1209_mRNA and bin28.fa_assembly.RAST.CDS.123_mRNA and bin28.fa_assembly.RAST.CDS.119 and bin28.fa_assembly.RAST.CDS.123 and bin28.fa_assembly.RAST.CDS.1209 and bin28.fa_assembly.RAST.CDS.120_mRNA and bin28.fa_assembly.RAST.CDS.119_mRNA and bin28.fa_assembly.RAST.CDS.122_mRNA

ARG transport
1. arginine/ornithine antiporter (periplasm)
   L-Arginine [extracellular space] + Ornithine [cytosol] ⇌ L-Arginine [cytosol] + Ornithine [extracellular space]
   Genes: bin28.fa_assembly.RAST.CDS.695_mRNA and bin28.fa_assembly.RAST.CDS.695

assimilatory sulfate reduction III
1. adenylyl-sulfate reductase (thioredoxin), EC 1.8.4.10
   APS + Red-Thioredoxin → AMP + H+ + Sulfite + Ox-Thioredoxin  (cytosol)
   Genes: bin28.fa_assembly.RAST.CDS.933 and bin28.fa_assembly.RAST.CDS.933_mRNA

methylerythritol phosphate pathway I
1. [c0], EC 1.17.7.3
   H2O + 1-Hydroxy-2-methyl-2-butenyl 4-diphosphate + Oxidized-flavodoxins ⇌ 2 H+ + 2-C-methyl-D-erythritol2-4-cyclodiphosphate + Reduced-flavodoxins  (cytosol)
   Genes: bin28.fa_assembly.RAST.CDS.975_mRNA and bin28.fa_assembly.RAST.CDS.975

Entner-Doudoroff pathway III (semi-phosphorylative)
1. RXN-3443, EC 1.2.1.3
   H2O + NAD + Glyceraldehyde3-phosphate ⇌ NADH + 2 H+ + 3-Phosphoglycerate  (cytosol)
   Genes: bin28.fa_assembly.RAST.CDS.1005_mRNA and bin28.fa_assembly.RAST.CDS.1005

thioredoxin pathway
1. NADPH-thioredoxin reductase, EC 1.8.1.9
   NADP + Red-Thioredoxin ⇌ NADPH + H+ + Ox-Thioredoxin  (cytosol)
   Genes: bin28.fa_assembly.RAST.CDS.1356_mRNA and bin28.fa_assembly.RAST.CDS.1356

glycogen degradation I
1. maltodextrin phosphorylase, EC 2.4.1.1
   Phosphate + Maltotetraose ⇌ Glucose-1-phosphate + Amylotriose  (cytosol)
   Genes: bin28.fa_assembly.RAST.CDS.891 and bin28.fa_assembly.RAST.CDS.972 and bin28.fa_assembly.RAST.CDS.891_mRNA and bin28.fa_assembly.RAST.CDS.972_mRNA

thiazole component of thiamine diphosphate biosynthesis I
1. cysteine:[ThiI sulfur-carrier protein]-L-cysteine sulfurtransferase desulfurase
   L-Cysteine + Sulfur-Carrier-Proteins-ThiI → L-Alanine + C15812  (cytosol)
   Genes: bin28.fa_assembly.RAST.CDS.1982 and bin28.fa_assembly.RAST.CDS.1982_mRNA

Valine, leucine and isoleucine biosynthesis
1. 2-Oxo-4-methyl-3-carboxypentanoate decarboxylation
   H+ + 2-isopropyl-3-oxosuccinate → CO2 + 4MOP  (cytosol)
2. acetyl-CoA:3-methyl-2-oxobutanoate C-acetyltransferase (thioester-hydrolysing, carboxymethyl-forming), EC 2.3.3.13, 4.1.3.12
   H2O + Acetyl-CoA + 3-Methyl-2-oxobutanoate → 2-Isopropylmalate + CoA + H+  (cytosol)

Nucleotide Salvage Pathway
1. ATP aminohydrolase, EC 3.5.4.18
   H2O + ATP + H+ → NH3 + ITP  (cytosol)
2. ribonucleoside-diphosphate reductase (CDP) (glutaredoxin)
   glutaredoxin (reduced) + CDP → glutaredoxin (oxidized) + H2O + dCDP  (cytosol)

aminopropanol phosphate biosynthesis II
1. L-2-amino-3-oxobutanoate decarboxylation (spontaneous)
   H+ + L-2-Amino-acetoacetate → CO2 + Aminoacetone  (cytosol)

Transport, Golgi Apparatus
1. CO2 transporter via diffusion
   CO2 [extracellular space] ⇌ CO2 [cytosol]

L-lysine degradation VII
1. RXN-8243
   H2O2 + 2-Oxo-6-aminocaproate → H2O + CO2 + 5-Aminopentanoate  (cytosol)

Transport, Nuclear
1. CoA transporter
   CoA [extracellular space] → CoA [cytosol]
2. Transport of a-ketoglutarate, extracellular, EC 2.A.1.6.-
   2-Oxoglutarate [extracellular space] + H+ [extracellular space] → 2-Oxoglutarate [cytosol] + H+ [cytosol]

Valine, leucine, and isoleucine metabolism
1. 3-isopropylmalate dehydrogenase
   NAD + 2-Isopropylmalate → NADH + CO2 + 4MOP  (cytosol)

L-lysine biosynthesis I
1. L-Aspartate-4-semialdehyde hydro-lyase (adding pyruvate and cyclizing), EC 4.2.1.52
   Pyruvate + L-Aspartate4-semialdehyde → 2 H2O + H+ + Dihydrodipicolinate  (cytosol)

Teichoic acid biosynthesis
1. trans-hexaprenyltranstransferase, EC 2.5.1.30, 2.5.1.-
   all-trans-Hexaprenyl diphosphate + Isopentenyldiphosphate → PPi + H+ + all-trans-Heptaprenyl diphosphate  (cytosol)

superpathway of phospholipid biosynthesis I (bacteria)
1. acyl-CoA:sn-glycerol-3-phosphate 1-O-acyltransferase, EC 2.3.1.15
   Glycerol-3-phosphate + strcoa → CoA + 1-octadecanoyl-sn-glycerol 3-phosphate  (cytosol)

L-isoleucine degradation I
1. (S)-3-methyl-2-oxopentanoate:NAD+ 2-oxidoreductase (CoA-methylbutanoylating), EC 1.2.1.25, 1.2.1.-
   NADH + CO2 + 2-Methylbutyryl-CoA → NAD + CoA + 3MOP  (cytosol)

ophiobolin F biosynthesis
1. geranylgeranyl-diphosphate:isopentenyl-diphosphate transtransferase, EC 2.5.1.81
   Isopentenyldiphosphate + Geranylgeranyl diphosphate → pendp + PPi + H+  (cytosol)

Quinone Biosynthesis
1. PPTT, EC 2.5.1.33, 2.5.1.-
   Isopentenyldiphosphate + pendp → PPi + H+ + all-trans-Hexaprenyl diphosphate  (cytosol)